One subsystem of bin_15_operams (gzampieri/coco_paper), a genome-scale metabolic model of an organism or community that the file does not name: 5 reactions and 5 genes.
The model file names no subsystems; reactions are grouped by the subsystem or pathway that their identifiers have in BiGG, VMH, KEGG or MetaCyc, so a group may be only a fragment of its pathway.

- H2O + Two disacharide linked murein units, tripeptide crosslinked tripeptide (A2pm->A2pm) (middle of chain) => Two linked disacharide tripeptide murein units (uncrosslinked, middle of chain) in the periplasm. Murein L,D-endopeptidase (murein3px3p) (periplasm), encoded by bin_15_operams__27_169 or bin_15_operams__27_267.
- Two linked disacharide tripeptide murein units (uncrosslinked, middle of chain) => 2 N-Acetyl-D-glucosamine(anhydrous)N-Acetylmuramyl-tripeptide in the periplasm. Murein lytic transglycosylase (murein3p3p) (periplasm), no gene assigned.
- N-Acetyl-D-glucosamine(anhydrous)N-Acetylmuramyl-tripeptide + H2O => L-alanine-D-glutamate-meso-2,6-diaminoheptanedioate + N-Acetyl-D-glucosamine(anhydrous)N-Acetylmuramic acid in the periplasm. N-Acetyl-D-glucosamine(anhydrous)N-Acetylmuramyl-tripeptide amidase (periplasm), encoded by bin_15_operams__27_196 or bin_15_operams__4_152.
- ATP [cytosol] + H2O [cytosol] + L-alanine-D-glutamate-meso-2,6-diaminoheptanedioate [periplasm] => L-alanine-D-glutamate-meso-2,6-diaminoheptanedioate [cytosol] + ADP [cytosol] + H+ [cytosol] + Phosphate [cytosol]. Tripeptide (LalaDgluMdap) transport via ABC system (periplasm), encoded by bin_15_operams__16_64.
- L-alanine-D-glutamate-meso-2,6-diaminoheptanedioate + ATP + UDP-N-acetylmuramate => ADP + H+ + Phosphate + UDP-N-acetylmuramoyl-L-alanyl-D-gamma-glutamyl-meso-2,6-diaminopimelate in the cytosol. UDP-N-acetylmuramate:L-alanyl-gamma-D-glutamyl-meso-diaminopimelate ligase, no gene assigned.

Genes: bin_15_operams__16_64, bin_15_operams__27_196, bin_15_operams__4_152, bin_15_operams__27_169, bin_15_operams__27_267

Subsystem: Murein Recycling